methanofuran biosynthesis in Phocaeicola coprocola DSM 17136
Subsystem of . (ModelSEED/MicrobiomeNotebooks), a genome-scale metabolic model of Phocaeicola coprocola DSM 17136. It holds 6 reactions.
The model file names no subsystems; reactions are grouped by the subsystem or pathway that their identifiers have in BiGG, VMH, KEGG or MetaCyc, so a group may be only a fragment of its pathway.

1. rxn43971_c0, EC 4.2.3.153
   2 Glyceraldehyde3-phosphate => (4-formyl-2-furyl)methyl phosphate + 2 H2O + Phosphate  (cytosol)

2. rxn47122_c0, EC 2.6.1.108
   L-Alanine + (4-formyl-2-furyl)methyl phosphate => 2-methylamine-furan phosphate + Pyruvate  (cytosol)

3. rxn48557_c0, EC 2.7.4.31
   ATP + H+ + 2-methylamine-furan phosphate => 5-(aminomethyl)-3-furanmethanol diphosphate + ADP  (cytosol)

4. rxn41725_c0, EC 2.5.1.131
   (2S)-2-azaniumyl-5-{[2-(4-hydroxyphenyl)ethyl]amino}-5-oxopentanoate + 5-(aminomethyl)-3-furanmethanol diphosphate => PPi + H+ + (2S)-2-azaniumyl-5-{[2-(4-{[5-(azaniumylmethyl)furan-3-yl]methoxy}phenyl)ethyl]amino}-5-oxopentanoate  (cytosol)

5. rxn42902_c0
   (2S)-2-azaniumyl-5-{[2-(4-{[5-(azaniumylmethyl)furan-3-yl]methoxy}phenyl)ethyl]amino}-5-oxopentanoate + 2 L-Glutamate => 2 H2O + methanofuran b  (cytosol)

6. rxn47516_c0, EC 6.3.4.24
   ATP + L-Glutamate + Tyramine => (2S)-2-azaniumyl-5-{[2-(4-hydroxyphenyl)ethyl]amino}-5-oxopentanoate + ADP + Phosphate + H+  (cytosol)